Arginine and proline metabolism in Desulfovibrio fairfieldensis (metagenomic species pangenome msp_0295)
Subsystem of Gut microbiome atlas model msp_0295, a genome-scale metabolic model of Desulfovibrio fairfieldensis (metagenomic species pangenome msp_0295). It holds 23 reactions.
The model file names no subsystems; reactions are grouped by the subsystem or pathway that their identifiers have in BiGG, VMH, KEGG or MetaCyc, so a group may be only a fragment of its pathway.

- H2O + L-Arginine => Ornithine + Urea in the cytosol. L-Arginine amidinohydrolase (EC 3.5.3.1), no gene assigned.
- Ornithine + Carbamoylphosphate => Phosphate + 2 H+ + Citrulline in the cytosol. Carbamoyl-phosphate:L-ornithine carbamoyltransferase (EC 2.1.3.3), no gene assigned.
- L-Glutamate + N-Acetylornithine <=> Ornithine + N-Acetyl-L-glutamate in the cytosol. N2-Acetyl-L-ornithine:L-glutamate N-acetyltransferase (EC 2.3.1.35), no gene assigned.
- ATP + H+ + N-Acetyl-L-glutamate <=> ADP + n-acetylglutamyl-phosphate in the cytosol. ATP:N-acetyl-L-glutamate 5-phosphotransferase (EC 2.7.2.8), no gene assigned.
- NADP + Phosphate + 2-Acetamido-5-oxopentanoate <=> NADPH + n-acetylglutamyl-phosphate in the cytosol. N-Acetyl-L-glutamate-5-semialdehyde:NADP+ 5-oxidoreductase (EC 1.2.1.38), no gene assigned.
- L-Arginine + H+ => CO2 + Agmatine in the cytosol. L-Arginine carboxy-lyase (EC 4.1.1.19), no gene assigned.
- H2O + Agmatine => Urea + Putrescine in the cytosol. Agmatine amidinohydrolase (EC 3.5.3.11), no gene assigned.
- 2-Oxoglutarate + Putrescine <=> L-Glutamate + 4-Aminobutanal in the cytosol. putrescine:2-oxoglutarate aminotransferase (EC 2.6.1.29, 2.6.1.82), no gene assigned.
- ATP + L-Glutamate + H+ <=> ADP + L-Glutamyl 5-phosphate in the cytosol. ATP:L-glutamate 5-phosphotransferase (EC 2.7.2.11), no gene assigned.
- NADP + Phosphate + L-Glutamate5-semialdehyde <=> NADPH + L-Glutamyl 5-phosphate in the cytosol. L-Glutamate-5-semialdehyde:NADP+ 5-oxidoreductase (phosphorylationg) (EC 1.2.1.41), no gene assigned.
- Acetyl-CoA + L-Glutamate => CoA + H+ + N-Acetyl-L-glutamate in the cytosol. Acetyl-CoA:L-glutamate N-acetyltransferase (EC 2.3.1.1), no gene assigned.
- 2-Oxoglutarate + N-Acetylornithine <=> L-Glutamate + 2-Acetamido-5-oxopentanoate in the cytosol. N2-Acetyl-L-ornithine:2-oxoglutarate aminotransferase (EC 2.6.1.11), no gene assigned.
- H2O + 2 H+ + N-Carbamoylputrescine => CO2 + NH3 + Putrescine in the cytosol. N-Carbamoylputrescine amidohydrolase (EC 3.5.1.53), no gene assigned.
- NAD + L-Proline <=> NADH + H+ + 1-Pyrroline-5-carboxylate in the cytosol. L-Proline:NAD+ 5-oxidoreductase (EC 1.5.1.2), no gene assigned.
- NADP + L-Proline <=> NADPH + H+ + 1-Pyrroline-5-carboxylate in the cytosol. L-Proline:NADP+ 5-oxidoreductase (EC 1.5.1.2), no gene assigned.
- H2O + Homocarnosine <=> L-Histidine + GABA in the cytosol. alpha-Aminobutyryl histidine hydrolase (EC 3.4.13.3), no gene assigned.
- O2 + D-Proline => H2O2 + 1-Pyrroline-2-carboxylate in the cytosol. D-Proline:oxygen oxidoreductase (deaminating) (EC 1.4.3.3), no gene assigned.
- H2O + 4-Guanidinobutanamide => NH3 + 4-Guanidinobutanoate in the cytosol. 4-Guanidinobutanamide amidohydrolase (EC 3.5.1.4), no gene assigned.
- 2 H2O + ATP + N-Methylhydantoin => ADP + Phosphate + 2 H+ + N-Carbamoylsarcosine in the cytosol. N-Methylimidazolidine-2,4-dione amidohydrolase (ATP-hydrolysing) (EC 3.5.2.14), no gene assigned.
- NAD + trans-4-Hydroxy-L-proline <=> NADH + H+ + 3-Hydroxy-L-1-pyrroline-5-carboxylate in the cytosol. trans-4-Hydroxy-L-proline:NAD+ 5-oxidoreductase (EC 1.5.1.2, 1.5.1.12), no gene assigned.
- NADP + trans-4-Hydroxy-L-proline <=> NADPH + H+ + 3-Hydroxy-L-1-pyrroline-5-carboxylate in the cytosol. trans-4-Hydroxy-L-proline:NADP+ 5-oxidoreductase (EC 1.5.1.2, 1.5.1.12), no gene assigned.
- H2O + O2 + N-Acetylputrescine => NH3 + H2O2 + N4-Acetylaminobutanal in the cytosol. N-Acetylputrescine:oxygen (EC 1.4.3.4), no gene assigned.
- O2 + cis-4-Hydroxy-D-proline => H2O2 + 1-Pyrroline-4-hydroxy-2-carboxylate in the cytosol. cis-4-Hydroxy-D-proline:oxygen oxidoreductase (deaminating) (EC 1.4.3.3), no gene assigned.